AGORA2 Roseburia nov ERR1204035: Starch and sucrose metabolism
Organism: Roseburia nov ERR1204035
13 reactions and 24 genes.

- Maltose + maltotriose → D-glucose + Maltotetraose in the cytosol. Amylomaltase (maltotriose) (EC 2.4.1.25), encoded by ERR1204035.contigs.RAST.CDS.1093 or ERR1204035.contigs.RAST.CDS.2704.
- H2O + alpha-Methyl-D-glucoside ⇌ D-glucose + methanol in the cytosol. beta-glucosidase (methyl-alpha-D-glucoside) (EC 3.2.1.21), encoded by ERR1204035.contigs.RAST.CDS.1837 or ERR1204035.contigs.RAST.CDS.1964 or ERR1204035.contigs.RAST.CDS.336 or ERR1204035.contigs.RAST.CDS.3273 or ERR1204035.contigs.RAST.CDS.3682 or ERR1204035.contigs.RAST.CDS.2481 or ERR1204035.contigs.RAST.CDS.794 or ERR1204035.contigs.RAST.CDS.771 or ERR1204035.contigs.RAST.CDS.2480 or ERR1204035.contigs.RAST.CDS.3255 or ERR1204035.contigs.RAST.CDS.658 or ERR1204035.contigs.RAST.CDS.3268 or ERR1204035.contigs.RAST.CDS.2528.
- H2O + beta-Methylglucoside ⇌ D-glucose + methanol in the cytosol. beta-glucosidase (EC 3.2.1.21), encoded by ERR1204035.contigs.RAST.CDS.2528 or ERR1204035.contigs.RAST.CDS.658 or ERR1204035.contigs.RAST.CDS.3268 or ERR1204035.contigs.RAST.CDS.3255 or ERR1204035.contigs.RAST.CDS.2480 or ERR1204035.contigs.RAST.CDS.771 or ERR1204035.contigs.RAST.CDS.794 or ERR1204035.contigs.RAST.CDS.3682 or ERR1204035.contigs.RAST.CDS.2481 or ERR1204035.contigs.RAST.CDS.336 or ERR1204035.contigs.RAST.CDS.3273 or ERR1204035.contigs.RAST.CDS.1964 or ERR1204035.contigs.RAST.CDS.1837.
- Maltose + phosphate ⇌ beta D-Glucose 1-phosphate + D-glucose in the cytosol. Maltose phosphorylase (EC 2.4.1.8), encoded by (ERR1204035.contigs.RAST.CDS.662 or ERR1204035.contigs.RAST.CDS.382 or ERR1204035.contigs.RAST.CDS.3261) and (ERR1204035.contigs.RAST.CDS.382 or ERR1204035.contigs.RAST.CDS.3261 or ERR1204035.contigs.RAST.CDS.662).
- phosphate + Trehalose ⇌ beta D-Glucose 1-phosphate + D-glucose in the cytosol. alpha,alpha-Trehalose:orthophosphate beta-D-glucosyltransferase (EC 2.4.1.64), encoded by (ERR1204035.contigs.RAST.CDS.662 or ERR1204035.contigs.RAST.CDS.382 or ERR1204035.contigs.RAST.CDS.3261) and (ERR1204035.contigs.RAST.CDS.662 or ERR1204035.contigs.RAST.CDS.3261 or ERR1204035.contigs.RAST.CDS.382).
- Maltose + Maltotetraose → D-glucose + maltopentaose in the cytosol. Amylomaltase (maltotetraose) (EC 2.4.1.25), encoded by ERR1204035.contigs.RAST.CDS.1093 or ERR1204035.contigs.RAST.CDS.2704.
- Maltose + maltopentaose → D-glucose + Maltohexaose in the cytosol. Amylomaltase (maltopentaose) (EC 2.4.1.25), encoded by ERR1204035.contigs.RAST.CDS.1093 or ERR1204035.contigs.RAST.CDS.2704.
- Maltose + Maltohexaose → D-glucose + maltoheptaose in the cytosol. Amylomaltase (maltohexaose) (EC 2.4.1.25), encoded by ERR1204035.contigs.RAST.CDS.1093 or ERR1204035.contigs.RAST.CDS.2704.
- cellobiose + H2O → 2 D-glucose in the cytosol. 1,4-beta-D-Glucan glucohydrolase (EC 3.2.1.21), encoded by ERR1204035.contigs.RAST.CDS.658 or ERR1204035.contigs.RAST.CDS.3268 or ERR1204035.contigs.RAST.CDS.3255 or ERR1204035.contigs.RAST.CDS.771 or ERR1204035.contigs.RAST.CDS.2480 or ERR1204035.contigs.RAST.CDS.2528 or ERR1204035.contigs.RAST.CDS.1964 or ERR1204035.contigs.RAST.CDS.1837 or ERR1204035.contigs.RAST.CDS.2481 or ERR1204035.contigs.RAST.CDS.3682 or ERR1204035.contigs.RAST.CDS.794 or ERR1204035.contigs.RAST.CDS.3273 or ERR1204035.contigs.RAST.CDS.336.
- ADP alpha-D-glucoside(2-) → ADP + Glycogen + H+ in the cytosol. glycogen synthase (ADPGlc) (EC 2.4.1.21), encoded by ERR1204035.contigs.RAST.CDS.3584 or ERR1204035.contigs.RAST.CDS.2291.
- Glycogen + phosphate → D-Glucose 1-phosphate in the cytosol. glycogen phosphorylase, encoded by ERR1204035.contigs.RAST.CDS.512 or ERR1204035.contigs.RAST.CDS.2192.
- H2O + Maltose → 2 D-glucose in the cytosol. Alpha-Glucosidase (EC 3.2.1.20), encoded by ERR1204035.contigs.RAST.CDS.2017.
- Acetyl-CoA + Maltose ⇌ Acetyl-maltose + CoA in the cytosol. maltose O-acetyltransferase (EC 2.3.1.79), encoded by ERR1204035.contigs.RAST.CDS.2932.